P2_F9 (Mvgnu/glyclact): PEP-dependent transporter
Organism: an organism or community that the file does not name
5 reactions and 2 genes.
The model file names no subsystems; reactions are grouped by the subsystem or pathway that their identifiers have in BiGG, VMH, KEGG or MetaCyc, so a group may be only a fragment of its pathway.

1. DACHpts
   Diacetylchitobiose [extracellular space] + Phosphoenolpyruvate [cytosol] => Diacetylchitobiose-6-phosphate [cytosol] + Pyruvate [cytosol]

2. FUCpts
   L-fuculose [extracellular space] + Phosphoenolpyruvate [cytosol] => L-Fuculose 1-phosphate [cytosol] + Pyruvate [cytosol]

3. GLCADpts
   Alpha D-glucose [extracellular space] + Phosphoenolpyruvate [cytosol] => Alpha-D-glucose 6 phosphate [cytosol] + Pyruvate [cytosol]
   Genes: MMFFGEPD_04184

4. D-sorbitol transport via PEP:Pyr PTS
   Phosphoenolpyruvate [cytosol] + D-Sorbitol [extracellular space] => Pyruvate [cytosol] + D-Sorbitol 6-phosphate [cytosol]
   Genes: MMFFGEPD_02006

5. UACCpts
   H2O [cytosol] + Phosphoenolpyruvate [cytosol] + UDP-N-acetyl-3-O-(1-carboxyvinyl)-D-glucosamine [extracellular space] => 3 H+ [cytosol] + Phosphate [cytosol] + Pyruvate [cytosol] + UDP-N-acetyl-3-O-(1-carboxyvinyl)-D-glucosamine [cytosol]

Genes: MMFFGEPD_04184, MMFFGEPD_02006